1496.6007.PATRIC.KEGGprot.bhi (csbl/cdifficile_diet_interactions), a genome-scale metabolic model of an organism or community that the file does not name: subsystems with one or two reactions
The model file names no subsystems; reactions are grouped by the subsystem or pathway that their identifiers have in BiGG, VMH, KEGG or MetaCyc, so a group may be only a fragment of its pathway.
Gene identifiers with a prefix, such as cdf:CD630_22130, appear to be sequence matches in KEGG and can belong to other species.

cyanate degradation
- H2CO3 + H+ <-> CO2 + H2O in the cytosol. Carbonic acid hydro-lyase (EC 4.2.1.1), encoded by cdf:CD630_22130 or aza:AZKH_0511.

enterobacterial common antigen biosynthesis
- UDP-N-acetylglucosamine + Undecaprenylphosphate <-> UMP + Undecaprenyl diphospho N-acetyl-glucosamine in the cytosol. Udp-N-Acetyl-D-Glucosamine:Undecaprenyl-Phosphate N-Acetyl-D-Glucosamine Phosphotransferase (EC 2.7.8.33), encoded by pdc:CDIF630_01367.

molybdenum cofactor biosynthesis
- Molybdopterin + ATP <-> 5'-O-{[({[(5aR,8R,9aR)-2-amino-4-oxo-6-sulfanyl-7-sulfido-3,5,5a,8,9a,10-hexahydro-4H-pyrano[3,2-g]pteridin-8-yl]methoxy}phosphinato)oxy]phosphinato}adenosine + PPi in the cytosol. ATP:molybdopterin adenylyltransferase (EC 2.7.7.75), encoded by psub:Pelsub_P1356 or pdc:CDIF630_01900.
- Molybdate + 5'-O-{[({[(5aR,8R,9aR)-2-amino-4-oxo-6-sulfanyl-7-sulfido-3,5,5a,8,9a,10-hexahydro-4H-pyrano[3,2-g]pteridin-8-yl]methoxy}phosphinato)oxy]phosphinato}adenosine + H+ <-> Mo-molybdopterin + H2O + AMP in the cytosol. Adenylyl-Molybdopterin:Molybdate Molybdate Transferase (Amp-Forming) (EC 2.10.1.1), encoded by cdf:CD630_10810 or vsh:BSZ05_14525 or dde:Dde_3228 or jaz:YQ44_04480 or iva:Isova_2221 or lxl:KDY119_02433 or aai:AARI_04680.

Steroid hormone biosynthesis
- Estrone 3-sulfate + H2O -> Estrone + Sulfate + H+ in the cytosol. Estrone 3-sulfate sulfohydrolase (EC 3.1.6.1, 3.1.6.2), encoded by vir:X953_15095.

Phosphonate and phosphinate metabolism
- Ciliatine + Pyruvate <-> L-Alanine + Phosphonoacetaldehyde in the cytosol. (2-Aminoethyl)phosphonate:pyruvate aminotransferase (EC 2.6.1.37), encoded by cdf:CD630_07400.
- Phosphonoacetaldehyde + H2O -> Acetaldehyde + Phosphate + H+ in the cytosol. 2-Phosphonoacetaldehyde phosphonohydrolase (EC 3.11.1.1), encoded by cdc:CD196_2693.

Fatty acid elongation
- Palmitoyl-CoA + H2O -> Palmitate + CoA + H+ in the cytosol. Palmitoyl-Coa Deacylase (EC 3.1.2.2, 3.1.2.22), encoded by rst:ATY39_10555 or hhy:Halhy_3688.
- Acetyl-CoA + Butyryl-CoA <-> 3-Oxohexanoyl-CoA + CoA in the cytosol. Acetyl-Coa C-Acyltransferase, Putative / 3-Ketoacyl-Coa Thiolase, Putative (EC 2.3.1.16, 2.3.1.9), encoded by cdf:CD630_29700 or cdf:CD630_10590 or cdc:CD196_2517.

Biosynthesis of ansamycins
- Aminofructose 6-phosphate + ribose-5-phosphate <-> Iminoerythrose 4-phosphate + Sedoheptulose7-phosphate in the cytosol. 1-deoxy-1-imino-D-erythrose 4-phosphate synthase (EC 2.2.1.1), encoded by cdf:CD630_34590 or cdf:CD630_23210 or rfa:A3L23_04943 or cdf:CD630_34600 or apv:Apar_0129 or cdf:CD630_23220.

Carbon fixation in photosynthetic organisms
- D-fructose-6-phosphate + Glyceraldehyde3-phosphate <-> D-Erythrose4-phosphate + D-Xylulose5-phosphate in the cytosol. Transketolase, Putative (EC 2.2.1.1), encoded by cdf:CD630_34590 or cdf:CD630_23210 or rfa:A3L23_04943 or cdf:CD630_34600 or apv:Apar_0129 or cdf:CD630_23220.
- Glycerone-phosphate + D-Erythrose4-phosphate <-> Sedoheptulose 1,7-bisphosphate in the cytosol. Sedoheptulose 1,7-Bisphosphate D-Glyceraldehyde-3-Phosphate-Lyase (EC 4.1.2.-, 4.1.2.13), encoded by cdc:CD196_0388 or cdc:CD196_2932.

Biosynthesis of vancomycin group antibiotics
- FMN + (S)-4-Hydroxymandelate <-> FMNH2 + 4-Hydroxybenzoylformate in the cytosol. rxn04482, encoded by pdc:CDIF630_01416 or pdc:CDIF630_02628.

Caprolactam degradation
- N-Cyclohexylformamide + H+ <-> Cyclohexyl isocyanide + H2O in the cytosol. N-cyclohexylformamide hydro-lyase (EC 4.2.1.103), encoded by mey:TM49_15320 or tgr:Tgr7_1680.
- 2-Oxepanone + H2O -> 6-Hydroxyhexanoate + H+ in the cytosol. epsilon-Caprolactone lactonohydrolase (EC 3.1.1.-, 3.1.1.17), encoded by kphy:AOZ06_24390 or lmoi:VV02_16325.

nylon-6 oligomer degradation
- N-(6-Aminohexanoyl)-6-aminohexanoate + H2O <-> 2 Epsilcapramine in the cytosol. N-(6-Aminohexanoyl)-6-aminohexanoate amidohydrolase (EC 3.5.1.46), encoded by arr:ARUE_c40930.

lactose degradation II
- 3-Ketolactose + H2O <-> 3-Keto-beta-D-galactose + beta-D-Glucose in the cytosol. 3-Ketolactose Hydrolase (EC 3.2.1.23), encoded by mbas:ALGA_0699.

Inositol phosphate metabolism
- (+)-chiro-inositol + NAD <-> (2R,3R,4S,5S,6R)-2,3,4,5,6-pentahydroxycyclohexanone + NADH + H+ in the cytosol. D-Chiro-Inositol:Nad+ Oxidoreductase (EC 1.1.1.18, 1.1.1.369), encoded by phy:AJ81_08215 or str:Sterm_4008.
- scyllo-Inositol + NADP <-> NADPH + H+ + 2-Inosose in the cytosol. scyllo-inositol:NADP+ oxidoreductase (EC 1.1.1.-, 1.1.1.371), encoded by cdf:CD630_28550.

N-Glycan biosynthesis
- Dolichyl phosphate + H+ + GDP-mannose <-> Dolichyl phosphate D-mannose + GDP in the cytosol. GDPmannose:dolichyl-phosphate O-beta-D-mannosyltransferase (EC 2.4.1.83), encoded by clg:Calag_0379 or hals:D7D81_14135.

Biosynthesis of siderophore group nonribosomal peptides
- Isochorismate + H2O <-> 2,3-Dihydroxy-2,3-dihydrobenzoate + Pyruvate in the cytosol. Isochorismate pyruvate-hydrolase (EC 3.3.2.1), encoded by thp:BG95_01290.

acetyl-CoA fermentation to butanoate II
- 3-Hydroxybutanoyl-CoA + NADP <-> Acetoacetyl-CoA + NADPH + H+ in the cytosol. (S)-3-Hydroxybutanoyl-CoA:NADP+ oxidoreductase (EC 1.1.1.157, 1.1.1.36), encoded by cdf:CD630_10580.

Naphthalene degradation
- (2-Naphthyl)methanol + NAD <-> 2-Naphthaldehyde + NADH + H+ in the cytosol. Alcohol:Nad+ Oxidoreductase (EC 1.1.1.1), encoded by pdc:CDIF630_03291 or cdf:CD630_03340 or pfu:PF0075 or toc:Toce_0214 or pdc:CDIF630_03250.
- 1-Naphthalenemethanol + NAD <-> 1-Naphthaldehyde + NADH + H+ in the cytosol. 1-Hydroxymethylnaphthalene:Nad+ Oxidoreductase (EC 1.1.1.1), encoded by pdc:CDIF630_03291 or cdf:CD630_03340 or pfu:PF0075 or toc:Toce_0214 or pdc:CDIF630_03250.

Ether lipid metabolism
- Plasmenylethanolamine + H2O <-> 2-Acyl-1-(1-alkenyl)-sn-glycero-3-phosphate + H+ + Aminoethanol in the cytosol. R07385 (EC 3.1.4.4), encoded by dex:HWD60_04795.

superpathway of (Kdo)2-lipid A biosynthesis
- D-Ribulose5-phosphate <-> D-Arabinose5-phosphate in the cytosol. D-Arabinose-5-Phosphate Aldose-Ketose-Isomerase (EC 5.3.1.13), encoded by pdc:CDIF630_03312 or pdc:CDIF630_03951 or ncb:C0V82_16690.

pyruvate fermentation to acetate and lactate I
- NAD + CoA + Pyruvate <-> NADH + CO2 + Acetyl-CoA in the cytosol. Pyruvate Dehydrogenase (EC 1.2.1.-, 1.2.1.M10, 1.2.4.1), encoded by lgo:JCM16774_1759 or cdf:CD630_00390 or cdf:CD630_00380 or cdf:CD630_07230 or lhf:JCM16775_0837.

Tropane, piperidine and pyridine alkaloid biosynthesis
- (E)-Cinnamoyl-CoA + PLCT <-> (R)-Phenyllactyl-CoA + H+ + (E)-Cinnamate in the cytosol. (E)-cinnamoyl-CoA:(R)-phenyllactate CoA-transferase (EC 2.8.3.17), encoded by piv:NCTC13079_00074 or cby:CLM_3725.

superpathway of cytosolic glycolysis (plants), pyruvate dehydrogenase and TCA cycle
- NAD + CoA + 2-Oxoglutarate <-> NADH + CO2 + Succinyl-CoA in the cytosol. 2-Oxoglutarate dehydrogenase complex (EC 1.2.1.M9, 1.2.4.2, 1.8.1.4), encoded by cdf:CD630_00390 or cdf:CD630_07230.

Steroid degradation
- 1,4-Androstadiene-3,17-dione + NADH + O2 + H+ -> 9alpha-Hydroxyandrosta-1,4-diene-3,17-dione + H2O + NAD in the cytosol. Androsta-1,4-Diene-3,17-Dione,Nadh:Oxygen Oxidoreductase (9Alpha-Hydroxylating) (EC 1.14.13.142), encoded by gmr:GmarT_59890.

S-methyl-5'-thioadenosine degradation III
- H2O + H+ + 5-Methylthioadenosine <-> 5'-Deoxy-5'-methylthioinosine + NH3 in the cytosol. S-Methyl-5'-Thioadenosine Amidohydrolase (EC 3.5.4.31), encoded by cdf:CD630_27050 or barc:AOA65_0527 or cdf:CD630_20820 or cdf:CD630_20890 or abao:BEQ56_08585.

glycerol degradation V
- Glycerone + Phosphoenolpyruvate -> Pyruvate + Glycerone-phosphate in the cytosol. Phosphoenolpyruvate:glycerone phosphotransferase (EC 2.7.1.121), encoded by aua:M673_19535 or mant:BHD05_11420 or alf:CFBP5473_16445.

trehalose degradation I (low osmolarity)
- H2O + Trehalose 6-phosphate <-> beta-D-Glucose + beta-D-Glucose 6-phosphate in the cytosol. R06113 (EC 3.2.1.122, 3.2.1.93), encoded by cdf:CD630_25090 or cdf:CD630_30600 or cdf:CD630_30910 or elp:P12B_c3817 or cdf:CD630_08640.

Aminoacyl-tRNA biosynthesis
- Glu-tRNA(Gln) + H2O + ATP + L-Glutamine <-> Gln-tRNA(Gln) + ADP + Phosphate + L-Glutamate + H+ in the cytosol. Glu-Trna(Gln):L-Glutamine Amido-Ligase(Adp-Forming) (EC 6.3.5.7), encoded by meth:MBMB1_0186.

Metabolism of xenobiotics by cytochrome P450
- Chloral hydrate + NADH + H+ <-> Trichloroethanol + H2O + NAD in the cytosol. Trichloroethanol:NAD+ oxidoreductase (EC 1.1.1.1), encoded by pfu:PF0075 or toc:Toce_0214.

Retinol metabolism
- Retinol + NAD <-> Retinal + NADH + H+ in the cytosol. Retinol Dehydrogenase (EC 1.1.1.1, 1.1.1.105), encoded by pfu:PF0075 or toc:Toce_0214.

Xylene degradation
- 2-Hydroxy-5-methyl-cis,cis-muconic semialdehyde + H2O -> 2-Hydroxy-cis-hex-2,4-dienoate + Formate + H+ in the cytosol. 2-Hydroxy-5-methyl-cis,cis-muconic-semialdehyde formylhydrolase (EC 3.7.1.9), encoded by pnp:IJ22_48610.

Arachidonic acid metabolism
- 15(S)-HPETE + 2 GSH -> Oxidized glutathione + 15(S)-HETE + H2O in the cytosol. Glutathione: 15-HPETE oxidoreductase (EC 1.11.1.9), encoded by hyh:D3Y59_01250.
- 5(S)-HPETE + 2 GSH -> 5-HETE + H2O + Oxidized glutathione in the cytosol. Glutathione: 5-HPETE oxidoreductase (EC 1.11.1.9), encoded by hyh:D3Y59_01250.

Butirosin and neomycin biosynthesis
- NADPH + FMN + H+ <-> NADP + FMNH2 in the cytosol. FMN reductase (EC 1.5.1.-, 1.5.1.29, 1.5.1.38), encoded by bmur:ABE28_013650 or bay:RBAM_004110 or fpa:FPR_06350.
- NAD + FMNH2 <-> NADH + FMN + H+ in the cytosol. FMNH2:NAD+ oxidoreductase (EC 1.5.1.-, 1.5.1.29, 1.5.1.39), encoded by bay:RBAM_004110 or fpa:FPR_06350.

Carbon fixation pathways in prokaryotes
- Corrinoid + H+ + 5-Methyltetrahydrofolate <-> Methylcorrinoid + Tetrahydrofolate in the cytosol. 5-Methyltetrahydrofolate:Corrinoid Co-Methyltransferase (EC 2.1.1.-, 2.1.1.258, 2.3.1.169), encoded by cdf:CD630_07270.
- Succinyl-CoA + L-Malate <-> Malyl-CoA + Succinate in the cytosol. Succinyl-Coa:Malate Coa-Transferase (EC 2.8.3.-, 2.8.3.22), encoded by cau:Caur_0178.

dTDP-3-acetamido-alpha-D-fucose biosynthesis
- dTDP-3-amino-3,6-dideoxy-alpha-D-galactopyranose + 2-Oxoglutarate <-> TDP-3-keto-6-deoxy--alphaD-galactose + L-Glutamate in the cytosol. Dtdp-3-Amino-3,6-Dideoxy-Alpha-D-Galactopyranose:2-Oxoglutarate Aminotransferase (EC 2.6.1.90), encoded by ag:AAS55722.
- dTDP-4-oxo-6-deoxy-D-glucose <-> TDP-3-keto-6-deoxy--alphaD-galactose in the cytosol. Dtdp-4-Dehydro-6-Deoxy-Alpha-D-Glucopyranose:Dtdp-3-Dehydro-6-Deoxy-Alpha-D-Galactopyranose Isomerase (EC 5.3.2.3), encoded by ag:AAS55720.

Carotenoid biosynthesis
- Lycopene -> gamma-Carotene in the cytosol. Lycopene Beta-Cyclase (EC 5.5.1.19), encoded by ava:Ava_4521.

Biosynthesis of 12-, 14- and 16-membered macrolides
- dTDP-L-mycarose + Demethyllactenocin <-> Demethylmacrocin + dTDP in the cytosol. Dtdp-L-Mycarose:Demethyllactenocin 4'-O-Alpha-Mycarosyltransferase (EC 2.4.1.-), encoded by ag:AAD41824.

C5-Branched dibasic acid metabolism
- S-Citramalate + Succinyl-CoA <-> L-Citramalyl-CoA + Succinate in the cytosol. Succinyl-CoA:citramalate CoA-transferase (EC 2.8.3.7), encoded by cau:Caur_0178.

Geraniol degradation
- 3-Hydroxy-3-(4-methylpent-3-en-1-yl)glutaryl-CoA <-> 7-Methyl-3-oxo-6-octenoyl-CoA + Acetate in the cytosol. 3-Hydroxy-3-(4-Methylpent-3-En-1-Yl)Glutaryl-Coa Acetate-Lyase (7-Methyl-3-Oxooct-6-Enoyl-Coa-Forming) (EC 4.1.3.26, 4.1.3.4), encoded by cdf:CD630_07970.

vancomycin resistance I
- ATP + D-Alanine + D-Lactate <-> (2R)-2-(D-Alanyloxy)propanoic acid + ADP + Phosphate in the cytosol. D-Alanine:(R)-Lactate Ligase (Adp-Forming) (EC 6.1.2.1), encoded by efa:EF2294.

citrate lyase activation
- ATP + Dephospho-CoA <-> 2'-(5''-triphosphoribosyl)-3'-dephospho-CoA + Adenine in the cytosol. Atp:3'-Dephospho-Coa 5-Triphosphoribosyltransferase (EC 2.4.2.52, 2.7.8.25), encoded by auh:AWM75_07060.

oleoresin monoterpene volatiles biosynthesis
- Geranyldiphosphate -> PPi + H+ + (-)-beta-Phellandrene in the cytosol. (-)-Beta-Phellandrene Synthase (EC 4.2.3.52), no gene assigned.

nitrate reduction I (denitrification)
- Nitrite [extracellular] + Nitrate [extracellular] <-> Nitrate [cytosol] + Nitrite [cytosol]. nitrate transport in via nitrite antiport, no gene assigned.

L-lysine biosynthesis I
- Pyruvate + L-Aspartate4-semialdehyde -> Dihydrodipicolinate + 2 H2O + H+ in the cytosol. L-Aspartate-4-Semialdehyde Hydro-Lyase (Adding Pyruvate And Cyclizing) (EC 4.2.1.52), no gene assigned.

L-methionine biosynthesis IV (archaea)
- 2 Reduced-ferredoxins + 3 H+ + H2S + L-Aspartate4-semialdehyde <-> 2 Oxidized-ferredoxins + H2O + Homocysteine in the cytosol. rxn41427_c (EC 2.8.1.m), no gene assigned.

ATP biosynthesis
- 3 H+ [extracellular] + H2O [extracellular] + ATP [cytosol] <-> ADP [cytosol] + Phosphate [cytosol] + 4 H+ [cytosol]. Coupling Factors (F0, F1 And Cf1) (EC 3.6.3.14, 7.1.2.2), no gene assigned.

assimilatory sulfate reduction II
- 3 H2O + H2S + 6 Oxidized-ferredoxins <-> 6 H+ + Sulfite + 6 Reduced-ferredoxins in the cytosol. SULFITE-REDUCTASE-FERREDOXIN-RXN (EC 1.8.7.1), no gene assigned.

iron reduction and absorption
- 2 Fe2+ [extracellular] <-> 2 Fe2+ [cytosol]. RXN-9458.ce, no gene assigned.

poly(ribitol phosphate) wall teichoic acid biosynthesis I (B. subtilis)
- Undecaprenyl diphospho N-acetyl-glucosamine + UDP-N-acetyl-D-mannosamine <-> N-Acetyl-beta-D-mannosaminyl-1,4-N-acetyl-D- glucosaminyldiphosphoundecaprenol + UDP in the cytosol. Udp-N-Acetyl-D-Mannosamine:N-Acetyl-Beta-D-Glucosaminyldiphosphoundecaprenol Beta-1,4-N-Acetylmannosaminyltransferase (EC 2.4.1.187), no gene assigned.

4-aminophenol degradation
- p-Aminophenol + H2O + H+ <-> NH3 + Quinol in the cytosol. benzene-1,4-diol synthase (EC 3.5.4.-), no gene assigned.

pyrimidine deoxyribonucleosides salvage
- GTP + Deoxycytidine <-> GDP + H+ + dCMP in the cytosol. Ara-C Kinase (EC 2.7.1.74), no gene assigned.

nitrogen fixation I (ferredoxin)
- 16 H2O + 16 ATP + N2 + 8 Reduced-ferredoxins <-> 16 ADP + 16 Phosphate + 2 NH3 + 6 H+ + H2 + 8 Oxidized-ferredoxins in the cytosol. NITROGENASE-RXN (EC 1.18.6.1), no gene assigned.

mevalonate pathway II (archaea)
- H+ + 5-phosphomevalonate -> H2O + CO2 + Isopentenyl phosphate in the cytosol. phosphomevalonate decarboxylase, no gene assigned.